1501391.3 (emmamglass/ProbioticsAndWomensHealth): Streptomycin biosynthesis
Organism: Alistipes inops
6 reactions and 8 genes.
The model file names no subsystems; reactions are grouped by the subsystem or pathway that their identifiers have in BiGG, VMH, KEGG or MetaCyc, so a group may be only a fragment of its pathway.
Gene identifiers with a prefix, such as osp:Odosp_3014, appear to be sequence matches in KEGG and can belong to other species.

1. Dttp:Alpha-D-Glucose-1-Phosphate Thymidylyltransferase (rxn33715_c), EC 2.7.7.24
   TTP + Glucose-1-phosphate <-> PPi + dTDPglucose  (cytosol)
   Genes: osp:Odosp_3014 or xyl:ET495_09035

2. Dtdp-Glucose 4,6-Dehydratase (rxn33182_c), EC 4.2.1.46
   dTDPglucose -> dTDP-4-oxo-6-deoxy-D-glucose + H2O  (cytosol)
   Genes: fsu:Fisuc_0778

3. dTDP-4-dehydro-6-deoxy-D-glucose 3,5-epimerase (rxn02000_c), EC 5.1.3.13
   dTDP-4-oxo-6-deoxy-D-glucose <-> dTDP-4-oxo-L-rhamnose  (cytosol)
   Genes: osp:Odosp_3017

4. Dtdp-4-Dehydrorhamnose Reductase (rxn32259_c), EC 1.1.1.133
   dTDP-4-oxo-L-rhamnose + NADPH + H+ <-> dTDP-rhamnose + NADP  (cytosol)
   Genes: ald:GFH31_03545

5. Hexokinase (rxn34232_c), EC 2.7.1.1, 2.7.1.2
   ATP + D-Glucose <-> ADP + H+ + D-glucose-6-phosphate  (cytosol)
   Genes: rbc:BN938_2136 or ean:Eab7_0843

6. Myo-Inositol-1(Or 4)-Monophosphatase (rxn28001_c), EC 3.1.3.25
   Inositol 3-phosphate + H2O -> Phosphate + L-Inositol  (cytosol)
   Genes: eat:EAT1b_2794

Genes: osp:Odosp_3014, xyl:ET495_09035, rbc:BN938_2136, ean:Eab7_0843, eat:EAT1b_2794, fsu:Fisuc_0778, ald:GFH31_03545, osp:Odosp_3017